iPae_1146 (maxm4/paSAmcs), a genome-scale metabolic model of Pseudomonas aeruginosa PAO1: subsystems with one or two reactions

- NAD + 2 H2O + Glucurone <-> NADH + 3 H+ + D-Glucarate in the cytoplasm. D-GlucuronolactoneNAD+ oxidoreductase (EC 1.2.1.3), encoded by exaC or PA5312 or PA1027 or PA4899.
Subsystem: Ascorbate and aldarate metabolism

- NADH + H+ + O2 + Benzoate -> NAD + cis-1,2-dihydroxybenzoate in the cytoplasm. Benzoate dioxygenase (complex) (EC 1.14.12.10), encoded by xylX and xylY and xylZ.
Subsystem: Benzoate degradation via CoA ligation

- NAD + 2-Deoxy-D-gluconate <-> NADH + H+ + 3-Dehydro-2-deoxy-D-gluconate in the cytoplasm. 2-deoxy-D-gluconate 3-dehydrogenase (EC 1.1.1.125), encoded by atuG or PA4098 or PA4079 or rhlG.
- ATP + D-Lyxulose <-> ADP + D-Xylulose5-phosphate in the cytoplasm. xylulokinase (EC 2.7.1.17), encoded by PA3024 or mtlY.
Subsystem: Pentose and glucuronate interconversions

- NAD + H2O + Formaldehyde -> NADH + 2 H+ + Formate in the cytoplasm. aldehyde dehydrogenase (formaldehyde, NAD) (EC 1.2.1.46), encoded by fdhA.
Subsystem: Methane metabolism

- Pyruvate + Ciliatine <-> L-Alanine + Phosphonoacetaldehyde in the cytoplasm. 2-aminoethylphosphonate:pyruvate aminotransferase (EC 2.6.1.37), encoded by phnW.
- H2O + Phosphonoacetaldehyde -> Phosphate + Acetaldehyde in the cytoplasm. 2-phosphonoacetaldehyde hydrolase (EC 3.11.1.1), encoded by phnX.
Subsystem: Phosphonate and phosphinate metabolism

- H2O + ATP + Selenide <-> 2 H+ + Phosphate + AMP + Selenophosphate in the cytoplasm. Selenophosphate synthase (EC 2.7.9.3), encoded by selD.
Subsystem: Selenoamino acid metabolism

- H2O + CELB -> 2 D-Glucose in the cytoplasm. beta-D-Glucoside glucohydrolase, encoded by bglX.
Subsystem: Carbohydrate Metabolism

- Isopentenyldiphosphate + all trans Decaprenyl diphosphate -> PPi + Bactoprenyl diphosphate in the cytoplasm. undecaprenyl-diphosphate synthase, encoded by uppS.
Subsystem: Terpenoid backbone biosynthesis

- H2O + Penam -> H+ + Penicilloic acid in the cytoplasm. beta-lactamase (EC 3.5.2.6), encoded by ampC.
Subsystem: Penicillin and cephalosporin biosynthesis

- H+ + Benzoylformate -> CO2 + Benzaldehyde in the cytoplasm. benzoylformate decarboxylase (EC 4.1.1.7), encoded by mdlC.
Subsystem: Aminobenzoate degradation

- Glucose-1-phosphate + TTP <-> PPi + dTDPglucose in the cytoplasm. glucose-1-phosphate thymidylyltransferase (EC 2.7.7.24, 2.7.7.33), encoded by rmlA.
Subsystem: Metabolism of terpenoids and polyketides

- 59.81 H2O + 0.19852 L-Aspartate + 0.0001 Ubiquinol-9 + 59.81 ATP + 0.037522 L-Cysteine + 0.22711 L-Glutamate + 0.15885 L-Glutamine + 0.18967 L-Proline + 0.0001 5-10-Methylenetetrahydrofolate + 0.075597 L-Methionine + 0.15571 L-Isoleucine + 0.25796 L-Valine + 0.080962 L-Histidine + 0.10147 AMP + 0.15587 L-Threonine + 0.56945 Putrescine + 0.28478 L-Arginine + 0.46473 L-Leucine + 0.012557 Phosphatidylglycerol_dihexadecanoyl + 0.00042166 Phosphatidylglycerol_dioctadecanoyl + 0.025523 Pseudomonas aeruginosa Lipid A + 0.20628 L-Serine + 0.055547 L-Tryptophan + 0.098535 L-Asparagine + 0.13262 L-Phenylalanine + 0.43505 L-Alanine + 0.31517 Glycine + 0.0078591 Cardiolipin (tetrahexadecanoyl, n-C16:0) + 0.0037982 Phosphatidylglycerol_dihexadec-9-enoyl + 0.0041649 Cardiolipin (tetrahexadec-9-enoyl, n-C16:1) + 0.00037815 Cardiolipin (tetraoctadecanoyl, n-C18:0) + 0.011557 Phosphatidylglycerol_dioctadec-11-enoyl + 0.011889 Cardiolipin (tetraoctadec-11-enoyl, n-C18:1) + 0.094677 L-Tyrosine + 0.10702 L-Lysine + 0.20202 CMP + 0.099817 UMP + 0.053367 Peptidoglycan polymer (n subunits) + 0.016114 dTMP + 0.0001 Heme + 2.5e-05 Glycogen + 0.03128 dCMP + 0.016114 dAMP + 0.03128 dGMP + 0.19855 GMP + 0.047824 phosphatidylethanolamine_dihexadecanoyl + 0.020287 phosphatidylethanolamine_dihexadec-9enoyl + 0.0020692 phosphatidylethanolamine_dioctadecanoyl + 0.068198 phosphatidylethanolamine_dioctadec-11-enoyl + 0.00097843 clpn190cyc + 0.00053681 clpn170cyc + 0.0013602 pe170cyc + 0.0030243 pe190cyc + 0.00079222 pg170cyc + 0.0015844 pg190cyc -> 59.81 H+ + 59.81 Phosphate + 59.81 ADP + 0.69664 PPi in the cytoplasm. Pseudomonas biomass, no gene assigned.
Subsystem: Biomass

- Glycine <-> 4 H+ + CO2 + HCN in the cytoplasm. hydrogen cyanide synthase (EC 1.4.99.5), encoded by hcnA and hcnB and hcnC.
Subsystem: Cyanoamino acid metabolism